Pathway: Sulfoquinovose metabolism - Bradyrhizobium sp. SK17
KEGG pathway brk00566
Organism: Bradyrhizobium sp. SK17 (Prokaryotes > Bacteria > Alphaproteobacteria > Bradyrhizobium)
The steps and any description are KEGG's general ones. This genome's genes are matched to them by orthology.

[Reactions]
6-Deoxy-6-sulfo-D-fructose => 6-Deoxy-6-sulfo-D-fructose 1-phosphate. ATP + 6-Deoxy-6-sulfo-D-fructose <=> ADP + 6-Deoxy-6-sulfo-D-fructose 1-phosphate (R10970, EC 2.7.1.184). Catalysed by sulfofructose kinase: CWS35_09255, CWS35_24800.
(2R)-3-Sulfolactate <=> 3-Sulfopyruvate. (2R)-3-Sulfolactate + NAD+ <=> 3-Sulfopyruvate + NADH + H+ (R07136, EC 1.1.1.37). Catalysed by malate dehydrogenase: mdh (CWS35_07155).
